Fructose and mannose metabolism in Limosilactobacillus reuteri
Subsystem of Lactobacillus reuteri strain 484_39 (Tjmoutinho/Lactobacillus), a genome-scale metabolic model of Limosilactobacillus reuteri. It holds 7 reactions and 7 genes.
The model file names no subsystems; reactions are grouped by the subsystem or pathway that their identifiers have in BiGG, VMH, KEGG or MetaCyc, so a group may be only a fragment of its pathway.

- NAD + Sorbitol ⇌ NADH + H+ + D-Fructose in the cytosol. D-Glucitol:NAD+ 2-oxidoreductase (EC 1.1.1.124, 1.1.1.138, 1.1.1.14), encoded by 1598_._178_._peg_._1370.
- ATP + D-Fructose ⇌ ADP + H+ + D-fructose-1-phosphate in the cytosol. ATP:D-fructose 1-phosphotransferase (EC 2.7.1.3), encoded by 1598_._178_._peg_._2216.
- ATP + D-fructose-1-phosphate ⇌ ADP + H+ + D-fructose-1,6-bisphosphate in the cytosol. ATP:D-fructose-1-phosphate 6-phosphotransferase (EC 2.7.1.56), encoded by 1598_._178_._peg_._1401.
- D-fructose-1-phosphate ⇌ Glycerone-phosphate + D-Glyceraldehyde in the cytosol. D-Fructose 1-phosphate D-glyceraldehyde-3-phosphate-lyase (EC 4.1.2.13), encoded by 1598_._178_._peg_._2175.
- L-Rhamnulose 1-phosphate ⇌ Glycerone-phosphate + L-Lactaldehyde in the cytosol. L-Rhamnulose-1-phosphate lactaldehyde-lyase (EC 4.1.2.19), encoded by 1598_._178_._peg_._630.
- ATP + D-Glyceraldehyde ⇌ ADP + H+ + Glyceraldehyde3-phosphate in the cytosol. ATP:D-glyceraldehyde 3-phosphotransferase (EC 2.7.1.28), encoded by 1598_._178_._peg_._1080.
- D-mannose-6-phosphate ⇌ D-Mannose1-phosphate in the cytosol. D-Mannose 6-phosphate 1,6-phosphomutase (EC 5.4.2.8), encoded by 1598_._178_._peg_._2331.

Genes: 1598_._178_._peg_._1080, 1598_._178_._peg_._1401, 1598_._178_._peg_._2216, 1598_._178_._peg_._2175, 1598_._178_._peg_._1370, 1598_._178_._peg_._630, 1598_._178_._peg_._2331